Histidine metabolism in an organism or community that the file does not name
Subsystem of SRR9219946.asm1 (Gibbons-Lab/2021_microbiome_course_data), a genome-scale metabolic model of an organism or community that the file does not name. It holds 13 reactions and 14 genes.
The model file names no subsystems; reactions are grouped by the subsystem or pathway that their identifiers have in BiGG, VMH, KEGG or MetaCyc, so a group may be only a fragment of its pathway.

- ATP + Alpha-D-Ribose 5-phosphate ⇌ AMP + H+ + 5-Phospho-alpha-D-ribose 1-diphosphate in the cytosol. Phosphoribosylpyrophosphate synthetase (EC 2.7.6.1), encoded by k141_53_143 or k141_68_29.
- ATP + 5-Phospho-alpha-D-ribose 1-diphosphate → Diphosphate + 1-(5-Phosphoribosyl)-ATP in the cytosol. ATP phosphoribosyltransferase (EC 2.4.2.17), encoded by k141_119_18.
- H2O + 1-(5-Phosphoribosyl)-ATP → H+ + Diphosphate + 1-(5-Phosphoribosyl)-AMP in the cytosol. Phosphoribosyl-ATP pyrophosphatase (EC 3.6.1.31), encoded by k141_119_19 or k141_119_25 or k141_64_215.
- H2O + 1-(5-Phosphoribosyl)-AMP → 1-(5-Phosphoribosyl)-5-[(5-phosphoribosylamino)methylideneamino]imidazole-4-carboxamide in the cytosol. Phosphoribosyl-AMP cyclohydrolase (EC 3.5.4.19), encoded by k141_119_19 or k141_119_25.
- 1-(5-Phosphoribosyl)-5-[(5-phosphoribosylamino)methylideneamino]imidazole-4-carboxamide ⇌ 5-[(5-phospho-1-deoxyribulos-1-ylamino)methylideneamino]-1-(5-phosphoribosyl)imidazole-4-carboxamide in the cytosol. 1-(5-phosphoribosyl)-5-[(5-phosphoribosylamino)methylideneamino)imidazole-4-carboxamide isomerase (EC 5.3.1.16), encoded by k141_119_23.
- L-Glutamine + 5-[(5-phospho-1-deoxyribulos-1-ylamino)methylideneamino]-1-(5-phosphoribosyl)imidazole-4-carboxamide → 5-Amino-1-(5-Phospho-D-ribosyl)imidazole-4-carboxamide + D-erythro-1-(Imidazol-4-yl)glycerol 3-phosphate + L-Glutamate + H+ in the cytosol. Imidazole-glycerol-3-phosphate synthase (EC 2.4.2.-, 4.1.3.-), encoded by k141_119_22 or k141_119_24 or (k141_119_22 and k141_119_24).
- D-erythro-1-(Imidazol-4-yl)glycerol 3-phosphate → H2O + 3-(Imidazol-4-yl)-2-oxopropyl phosphate in the cytosol. Imidazoleglycerol-phosphate dehydratase (EC 4.2.1.19), encoded by k141_119_21.
- L-Glutamate + 3-(Imidazol-4-yl)-2-oxopropyl phosphate → 2-Oxoglutarate + L-Histidinol phosphate in the cytosol. Histidinol-phosphate transaminase (EC 2.6.1.9), encoded by k141_111_115 or k141_119_20 or k141_66_188.
- H2O + L-Histidinol phosphate → L-Histidinol + Phosphate in the cytosol. Histidinol-phosphatase (EC 3.1.3.15), encoded by k141_119_21 or k141_1_85.
- H2O + L-Histidinol + 2 NAD+ → 3 H+ + L-Histidine + 2 NADH in the cytosol. Histidinol dehydrogenase, cytosol (EC 1.1.1.23), encoded by k141_119_19.
- H2O + L-Histidinol + 2 NAD+ → 3 H+ + L-Histidine + 2 NADH in the cytosol. Histidinol dehydrogenase (EC 1.1.1.23), encoded by k141_119_19.
- L-Histidinol + NAD+ ⇌ H+ + L-histidinal + NADH in the cytosol. Histidinol dehydrogenase step (Histidinal forming), encoded by k141_119_19.
- H2O + L-histidinal + NAD+ → 2 H+ + L-Histidine + NADH in the cytosol. Histidinol dehydrogenase (histidine forming), encoded by k141_119_19.

Genes: k141_119_18, k141_119_19, k141_119_21, k141_1_85, k141_111_115, k141_119_20, k141_66_188, k141_119_22, k141_119_24, k141_119_25, k141_64_215, k141_119_23, k141_53_143, k141_68_29